Betalain biosynthesis in Methanothermobacter marburgensis (strain DSM 2133 / 14651 / NBRC 100331 / OCM 82 / Marburg)
Subsystem of Path2Models BMID000000141486, a genome-scale metabolic model of Methanothermobacter marburgensis (strain DSM 2133 / 14651 / NBRC 100331 / OCM 82 / Marburg). It holds 1 reaction and 1 gene.
The model assigns no subsystems; reactions are grouped by the KEGG pathway of their KEGG reaction, so a group may be only a fragment of its pathway. Arrows are two-way because the pipeline did not curate directions.

1. 3,4-Dihydroxy-L-phenylalanine carboxy-lyase (MNXR159_i), EC 4.1.1.25, 4.1.1.28
   H(+) + L-dopa zwitterion ⇌ CO(2) + dopamine  (intracellular)
   Genes: mfnA